Cardiolipin Biosynthesis CL(a-13:0/a-21:0/a-13:0/i-20:0) (SMP0044643, PW045547)

Organism: Homo sapiens
Category: Disease

Description:
Cardiolipin (CL) is an important component of the inner mitochondrial membrane where it constitutes about 20% of the total lipid composition. It is essential for the optimal function of numerous enzymes that are involved in mitochondrial energy metabolism. (Wikipedia) Cardiolipin biosynthesis occurs mainly in the mitochondria, but there also exists an alternative synthesis route for CDP-diacylglycerol that takes place in the endoplasmic reticulum. This second route may supplement this pathway. All membrane-localized enzymes are coloured dark green in the image. First, dihydroxyacetone phosphate (or glycerone phosphate) from glycolysis is used by the cytosolic enzyme glycerol-3-phosphate dehydrogenase [NAD(+)] to synthesize sn-glycerol 3-phosphate. Second, the mitochondrial outer membrane enzyme glycerol-3-phosphate acyltransferase esterifies an acyl-group to the sn-1 position of sn-glycerol 3-phosphate to form 1-acyl-sn-glycerol 3-phosphate (lysophosphatidic acid or LPA). Third, the enzyme 1-acyl-sn-glycerol-3-phosphate acyltransferase converts LPA into phosphatidic acid (PA or 1,2-diacyl-sn-glycerol 3-phosphate) by esterifying an acyl-group to the sn-2 position of the glycerol backbone. PA is then transferred to the inner mitochondrial membrane to continue cardiolipin synthesis. Fourth, magnesium-dependent phosphatidate cytidylyltransferase catalyzes the conversion of PA into CDP-diacylglycerol. Fifth, CDP-diacylglycerol--glycerol-3-phosphate 3-phosphatidyltransferase synthesizes phosphatidylglycerophosphate (PGP). Sixth, phosphatidylglycerophosphatase and protein-tyrosine phosphatase dephosphorylates PGP to form phosphatidylglycerol (PG). Last, cardiolipin synthase catalyzes the synthesis of cardiolipin by transferring a phosphatidyl group from a second CDP-diacylglycerol to PG. It requires a divalent metal cation cofactor. Newly synthesized cardiolipins undergo remodeling, a process carried out by the enzyme tafazzin. A mutated tafazzin gene disrupts this post-synthetic remodeling and causes Barth syndrome (BTHS), an X-linked human disease (PMID: 16973164). BTHS patients seem to lack acyl specificity and consequently, many potential cardiolipin species can exist (PMID: 16226238).

Steps:
1. NADH + Dihydroxyacetone phosphate + Hydrogen Ion => NAD + Glycerol 3-phosphate; catalyst: Glycerol-3-phosphate dehydrogenase [NAD(+)], cytoplasmic (GPD1)
2. Anteisotridecanoyl-CoA + Glycerol 3-phosphate => Coenzyme A + LPA(a-13:0/0:0); catalyst: Glycerol-3-phosphate acyltransferase 1, mitochondrial (GPAM)
3. Anteisoheneicosanoyl-CoA + LPA(a-13:0/0:0) => Coenzyme A + PA(a-13:0/a-21:0); catalyst: 1-acyl-sn-glycerol-3-phosphate acyltransferase epsilon (AGPAT5)
4. Cytidine triphosphate + PA(a-13:0/a-21:0) => CDP-DG(a-13:0/a-21:0) + Pyrophosphate; catalyst: Phosphatidate cytidylyltransferase 2 (CDS2); EC 2.7.7.41
5. CDP-DG(a-13:0/a-21:0) + Glycerol 3-phosphate => Cytidine monophosphate + PGP(a-13:0/a-21:0); catalyst: CDP-diacylglycerol--glycerol-3-phosphate 3-phosphatidyltransferase, mitochondrial (PGS1); EC 2.7.8.5
6. PGP(a-13:0/a-21:0) + Water => PG(a-13:0/a-21:0) + Phosphate; catalyst: Phosphatidylglycerophosphatase and protein-tyrosine phosphatase 1 (PTPMT1)
7. PG(a-13:0/a-21:0) + CDP-DG(a-13:0/i-20:0) => Cytidine monophosphate + CL(a-13:0/a-21:0/a-13:0/i-20:0); catalyst: Cardiolipin synthase (CRLS1)

Linked pathways:
Glycolysis via Dihydroxyacetone phosphate

Proteins:
Phosphatidate cytidylyltransferase 2 (CDS2, O95674); Cardiolipin synthase (CRLS1, Q9UJA2); CDP-diacylglycerol--glycerol-3-phosphate 3-phosphatidyltransferase, mitochondrial (PGS1, Q32NB8); Glycerol-3-phosphate acyltransferase 1, mitochondrial (GPAM, Q9HCL2); Glycerol-3-phosphate dehydrogenase [NAD(+)], cytoplasmic (GPD1, P21695); Phosphatidylglycerophosphatase and protein-tyrosine phosphatase 1 (PTPMT1, Q8WUK0); 1-acyl-sn-glycerol-3-phosphate acyltransferase epsilon (AGPAT5, Q9NUQ2)

Metabolites:
Anteisoheneicosanoyl-CoA; Anteisotridecanoyl-CoA; CDP-DG(a-13:0/a-21:0); CDP-DG(a-13:0/i-20:0); CL(a-13:0/a-21:0/a-13:0/i-20:0); Coenzyme A; Cytidine monophosphate; Cytidine triphosphate; Dihydroxyacetone phosphate; Glycerol 3-phosphate; Hydrogen Ion; LPA(a-13:0/0:0); NAD; NADH; PA(a-13:0/a-21:0); PG(a-13:0/a-21:0); PGP(a-13:0/a-21:0); Phosphate; Pyrophosphate; Water

References:
PMID 16678169, PMID 21173190, PMID 22409430, PMID 18238778, PMID 16460752, PMID 24549054, PMID 7772607, PMID 14702039, PMID 17974005